iECDH10B_1368 (pascalaldo/bigg_models_data): Alanine and Aspartate Metabolism
Organism: an organism or community that the file does not name
9 reactions and 12 genes.
The model file names no subsystems; reactions are grouped by the subsystem or pathway that their identifiers have in BiGG, VMH, KEGG or MetaCyc, so a group may be only a fragment of its pathway.

1. alanine racemase, EC 5.1.1.1
   L-Alanine ⇌ D-Alanine  (cytosol)
   Genes: ECDH10B_1243 or ECDH10B_4242

2. D-Amino acid dehydrogenase, EC 1.4.99.1
   D-Alanine + Flavin adenine dinucleotide oxidized + H2O → Flavin adenine dinucleotide reduced + Ammonium + Pyruvate  (cytosol)
   Genes: ECDH10B_1242

3. L-alanine transaminase, EC 2.6.1.2
   2-Oxoglutarate + L-Alanine ⇌ L-Glutamate + Pyruvate  (cytosol)
   Genes: ECDH10B_2452 or ECDH10B_2544

4. aspartate transaminase, EC 2.6.1.1
   2-Oxoglutarate + L-Aspartate ⇌ L-Glutamate + Oxaloacetate  (cytosol)
   Genes: ECDH10B_0998

5. L-asparaginase, EC 3.5.1.1, 3.5.1.38, 3.5.5.4
   L-Asparagine + H2O → L-Aspartate + Ammonium  (periplasm)
   Genes: ECDH10B_3132

6. L-asparaginase, EC 3.5.1.1, 3.5.1.38, 3.5.5.4
   L-Asparagine + H2O → L-Aspartate + Ammonium  (cytosol)
   Genes: ECDH10B_1905 or ECDH10B_0897

7. asparagine synthase (glutamine-hydrolysing), EC 6.3.5.4
   L-Aspartate + ATP + L-Glutamine + H2O → AMP + L-Asparagine + L-Glutamate + H+ + Diphosphate  (cytosol)
   Genes: ECDH10B_0739

8. asparagine synthetase, EC 6.3.1.1, 6.3.5.4
   L-Aspartate + ATP + Ammonium → AMP + L-Asparagine + H+ + Diphosphate  (cytosol)
   Genes: ECDH10B_3932

9. L-aspartase, EC 4.3.1.1
   L-Aspartate → Fumarate + Ammonium  (cytosol)
   Genes: ECDH10B_4332